A KEGG organism pathway
Organism: Candidatus Electrothrix communis (Prokaryotes > Bacteria > Thermodesulfobacteriota > Electrothrix) (part 6 of 6)
Derived from the reference map by orthology, which does not show that the pathway is active here.

Further reactions
* Uroporphyrinogen I <=> Coproporphyrinogen I. Uroporphyrinogen I <=> Coproporphyrinogen I + 4 CO2 (R04972, EC 4.1.1.37). Catalysed by uroporphyrinogen decarboxylase: hemE.
* Heme <=> Heme O. Heme + H2O + trans,trans-Farnesyl diphosphate <=> Heme O + Diphosphate (R07411, EC 2.5.1.141). Catalysed by heme o synthase: QTN59_18365.
* Hydroxyproline <=> L-1-Pyrroline-3-hydroxy-5-carboxylate. Hydroxyproline + NAD+ <=> L-1-Pyrroline-3-hydroxy-5-carboxylate + NADH + H+ (R03291, EC 1.5.1.2). Catalysed by pyrroline-5-carboxylate reductase: proC.
* Hydroxyproline <=> L-1-Pyrroline-3-hydroxy-5-carboxylate. Hydroxyproline + NADP+ <=> L-1-Pyrroline-3-hydroxy-5-carboxylate + NADPH + H+ (R03293, EC 1.5.1.2). Catalysed by pyrroline-5-carboxylate reductase: proC.
* alpha-D-Ribose 1-phosphate <=> D-Ribose 5-phosphate (R01057, EC 5.4.2.2). Catalysed by phosphoglucomutase: pgm; phosphomannomutase / phosphoglucomutase: QTN59_01330.
* UMP <=> UTP. UTP + H2O <=> UMP + Diphosphate (R00662, EC 3.6.1.-). Catalysed by nucleoside triphosphate pyrophosphatase: QTN59_19935.
* UMP <=> Uracil. UMP + Diphosphate <=> Uracil + 5-Phospho-alpha-D-ribose 1-diphosphate (R00966, EC 2.4.2.9). Catalysed by pyrimidine operon attenuation protein / uracil phosphoribosyltransferase: pyrR (QTN59_14605).
* UMP <=> Uridine. UTP + Uridine <=> UDP + UMP (R00967). Catalysed by uridine kinase: QTN59_09060.
* UMP <=> Uridine. GTP + Uridine <=> GDP + UMP (R00968, EC 2.7.1.48). Catalysed by uridine kinase: QTN59_09060.
* UMP <=> Uridine. ITP + Uridine <=> IDP + UMP (R00970). Catalysed by uridine kinase: QTN59_09060.
* UMP <=> Uridine. dGTP + Uridine <=> dGDP + UMP (R01880). Catalysed by uridine kinase: QTN59_09060.
* UMP <=> Uridine. dTTP + Uridine <=> dTDP + UMP (R02097). Catalysed by uridine kinase: QTN59_09060.
* UMP <=> Uridine. dCTP + Uridine <=> dCDP + UMP (R02327). Catalysed by uridine kinase: QTN59_09060.
* UMP <=> Uridine. dUTP + Uridine <=> dUDP + UMP (R02332). Catalysed by uridine kinase: QTN59_09060.
* Thiamin diphosphate <=> Thiamin monophosphate. Thiamin diphosphate + H2O <=> Thiamin monophosphate + Orthophosphate (R00615, EC 3.6.1.-). Catalysed by ribosome biogenesis GTPase / thiamine phosphate phosphatase: rsgA.
* Thiamin diphosphate <=> Thiamin triphosphate. Thiamin diphosphate + ADP <=> Thiamin triphosphate + AMP (R11319, EC 2.7.4.3). Catalysed by adenylate kinase: QTN59_09235, QTN59_19650.
* Menaquinone <=> Menaquinol. Menaquinone + H+ + NADH <=> Menaquinol + NAD+ (R02964, EC 1.6.5.2). Catalysed by NAD(P)H dehydrogenase (quinone): wrbA (QTN59_00325).
* Carboxynorspermidine <=> Norspermidine. Carboxynorspermidine <=> Norspermidine + CO2 (R09082, EC 4.1.1.96). Catalysed by carboxynorspermidine decarboxylase: nspC (QTN59_07675).
* L-Aspartate 4-semialdehyde <=> L-Homocysteine. Hydrogen sulfide + L-Aspartate 4-semialdehyde + 2 Reduced ferredoxin + 2 H+ <=> L-Homocysteine + H2O + 2 Oxidized ferredoxin (R12505, EC 2.8.1.16). Catalysed by L-aspartate semialdehyde sulfurtransferase: QTN59_05140; L-aspartate semialdehyde sulfurtransferase ferredoxin: QTN59_16505.
* meso-2,6-Diaminoheptanedioate <=> UDP-N-acetylmuramoyl-L-alanyl-gamma-D-glutamyl-meso-2,6-diaminopimelate. ATP + UDP-N-acetylmuramoyl-L-alanyl-D-glutamate + meso-2,6-Diaminoheptanedioate <=> ADP + Orthophosphate + UDP-N-acetylmuramoyl-L-alanyl-gamma-D-glutamyl-meso-2,6-diaminopimelate (R02788, EC 6.3.2.13). Catalysed by UDP-N-acetylmuramoyl-L-alanyl-D-glutamate--2,6-diaminopimelate ligase: QTN59_08190; MurE/MurF fusion protein: QTN59_13600.
* UDP-N-acetylmuramoyl-L-alanyl-gamma-D-glutamyl-meso-2,6-diaminopimelate <=> UDP-N-acetylmuramoyl-L-alanyl-D-glutamyl-6-carboxy-L-lysyl-D-alanyl-D-alanine. ATP + UDP-N-acetylmuramoyl-L-alanyl-gamma-D-glutamyl-meso-2,6-diaminopimelate + D-Alanyl-D-alanine <=> ADP + Orthophosphate + UDP-N-acetylmuramoyl-L-alanyl-D-glutamyl-6-carboxy-L-lysyl-D-alanyl-D-alanine (R04617, EC 6.3.2.10). Catalysed by MurE/MurF fusion protein: QTN59_13600.
* UDP-N-acetylmuramoyl-L-alanyl-D-glutamyl-6-carboxy-L-lysyl-D-alanyl-D-alanine <=> Undecaprenyl-diphospho-N-acetylmuramoyl-L-alanyl-D-glutamyl-meso-2,6-diaminopimeloyl-D-alanyl-D-alanine. UDP-N-acetylmuramoyl-L-alanyl-D-glutamyl-6-carboxy-L-lysyl-D-alanyl-D-alanine + di-trans,poly-cis-Undecaprenyl phosphate <=> UMP + Undecaprenyl-diphospho-N-acetylmuramoyl-L-alanyl-D-glutamyl-meso-2,6-diaminopimeloyl-D-alanyl-D-alanine (R05630, EC 2.7.8.13). Catalysed by phospho-N-acetylmuramoyl-pentapeptide-transferase: mraY (QTN59_13595).
* Undecaprenyl-diphospho-N-acetylmuramoyl-L-alanyl-D-glutamyl-meso-2,6-diaminopimeloyl-D-alanyl-D-alanine <=> Undecaprenyl-diphospho-N-acetylmuramoyl-(N-acetylglucosamine)-L-alanyl-D-glutamyl-meso-2,6-diaminopimeloyl-D-alanyl-D-alanine. Undecaprenyl-diphospho-N-acetylmuramoyl-L-alanyl-D-glutamyl-meso-2,6-diaminopimeloyl-D-alanyl-D-alanine + UDP-N-acetyl-alpha-D-glucosamine <=> Undecaprenyl-diphospho-N-acetylmuramoyl-(N-acetylglucosamine)-L-alanyl-D-glutamyl-meso-2,6-diaminopimeloyl-D-alanyl-D-alanine + UDP (R05032, EC 2.4.1.227). Catalysed by UDP-N-acetylglucosamine--N-acetylmuramyl-(pentapeptide) pyrophosphoryl-undecaprenol N-acetylglucosamine transferase: murG (QTN59_13570).
* Sucrose <=> D-Glucose + D-Fructose. Sucrose + H2O <=> D-Fructose + D-Glucose (R00801, EC 3.2.1.20). Catalysed by alpha-glucosidase: QTN59_12620.
* Sucrose <=> D-Fructose. Sucrose + Amylose <=> D-Fructose + Amylose (R01823, EC 2.4.1.4). Catalysed by amylosucrase: QTN59_06840.
* Cellulose <=> Cellodextrin. Cellulose + H2O <=> Cellulose + Cellodextrin (R11307, EC 3.2.1.4). Catalysed by endoglucanase: QTN59_13575.
* Cellodextrin <=> Cellobiose (R11308, EC 3.2.1.4). Catalysed by endoglucanase: QTN59_13575.
* 3-Hydroxyanthranilate <=> Cinnavalininate. 2 3-Hydroxyanthranilate + 4 Oxygen <=> Cinnavalininate + 2 Superoxide + 2 Hydrogen peroxide + 2 H+ (R02670, EC 1.11.1.21). Catalysed by catalase-peroxidase: katG.
* Nicotinate D-ribonucleoside <=> Nicotinate. Nicotinate D-ribonucleoside + Orthophosphate <=> Nicotinate + alpha-D-Ribose 1-phosphate + H+ (R02295, EC 2.4.2.1). Catalysed by purine-nucleoside phosphorylase: QTN59_01020.
* NAD+ <=> NADP+. ATP + NAD+ <=> ADP + NADP+ (R00104, EC 2.7.1.23). Catalysed by NAD+ kinase: QTN59_01795.
* NAD+ <=> NADP+. NADPH + NAD+ + H+ <=> NADP+ + NADH + H+ (R13176, EC 7.1.1.1). Catalysed by proton-translocating NAD(P)+ transhydrogenase subunit alpha: QTN59_00945, QTN59_00950; proton-translocating NAD(P)+ transhydrogenase subunit beta: QTN59_00940.
* dGDP <=> dGMP. ATP + dGMP <=> ADP + dGDP (R02090, EC 2.7.4.8). Catalysed by guanylate kinase: gmk.
* dCDP <=> dCMP. ATP + dCMP <=> ADP + dCDP (R01665, EC 2.7.4.25). Catalysed by CMP/dCMP kinase: cmk.
* dCDP <=> dCMP. dCDP + H2O <=> dCMP + Orthophosphate (R01667, EC 3.6.1.12). Catalysed by dCTP diphosphatase: QTN59_17885.
* L-Alanine <=> D-Alanine (R00401, EC 5.1.1.1). Catalysed by alanine racemase: alr (QTN59_16300).
* Formylmethanofuran <=> Formate. Formylmethanofuran + H2O <=> Formate + Methanofuran (R08060, EC 1.2.7.12). Catalysed by formylmethanofuran dehydrogenase subunit E: QTN59_08730, QTN59_16260.
* Formate <=> CO2. Formate + Coenzyme F420 <=> CO2 + Reduced coenzyme F420 (R10797, EC 1.17.98.3). Catalysed by formate dehydrogenase (coenzyme F420) beta subunit: QTN59_02640.
* Indole <=> L-Tryptophan. L-Serine + Indole <=> L-Tryptophan + H2O (R00674, EC 4.2.1.20). Catalysed by tryptophan synthase alpha chain: trpA; tryptophan synthase beta chain: trpB.
* O-Phospho-L-serine <=> L-Cysteine. O-Phospho-L-serine + Hydrogen sulfide <=> L-Cysteine + Orthophosphate (R07274, EC 2.5.1.47). Catalysed by cysteine synthase: cysK.
* Thymine <=> Thymidine. Thymidine + Orthophosphate <=> Thymine + 2-Deoxy-D-ribose 1-phosphate (R01570, EC 2.4.2.2). Catalysed by purine/pyrimidine-nucleoside phosphorylase: QTN59_00735.
* dTTP <=> dTMP. dTTP + H2O <=> dTMP + Diphosphate (R11323, EC 3.6.1.-). Catalysed by nucleoside triphosphate pyrophosphatase: QTN59_19935.
* 7,8-Diaminononanoate <=> 8-Amino-7-(carboxyamino)nonanoate. 7,8-Diaminononanoate + CO2 <=> 8-Amino-7-(carboxyamino)nonanoate (R12933, EC 6.3.3.3). Catalysed by dethiobiotin synthetase: bioD.
* Biotin <=> Biotinyl-5'-AMP. ATP + Biotin <=> Diphosphate + Biotinyl-5'-AMP (R01074, EC 6.3.4.15). Catalysed by BirA family transcriptional regulator, biotin operon repressor / biotin---[acetyl-CoA-carboxylase] ligase: QTN59_08775, QTN59_09640.
* Biotinyl-5'-AMP <=> Holo-[carboxylase]. Biotinyl-5'-AMP + Apo-[carboxylase] <=> AMP + Holo-[carboxylase] (R05145, EC 6.3.4.15). Catalysed by BirA family transcriptional regulator, biotin operon repressor / biotin---[acetyl-CoA-carboxylase] ligase: QTN59_08775, QTN59_09640.
* HCO3- <=> CO2. HCO3- + H+ <=> CO2 + H2O (R10092, EC 4.2.1.1). Catalysed by carbonic anhydrase: QTN59_08035, can (QTN59_08105); carbonic anhydrase: QTN59_14695.
* Maltose <=> D-Glucose. Maltose + H2O <=> 2 D-Glucose (R00028, EC 3.2.1.20). Catalysed by alpha-glucosidase: QTN59_12620.
* Maltose <=> D-Glucose. Amylose + n D-Glucose <=> n Maltose (R05196, EC 2.4.1.25). Catalysed by 4-alpha-glucanotransferase: malQ.
* S-Adenosyl-L-homocysteine <=> S-Inosyl-L-homocysteine. S-Adenosyl-L-homocysteine + H2O <=> S-Inosyl-L-homocysteine + Ammonia (R00193, EC 3.5.4.28). Catalysed by 5-methylthioadenosine/S-adenosylhomocysteine deaminase: QTN59_01025, QTN59_08365.
* Tetrahydrobiopterin <=> 7,8-Dihydrobiopterin. Tetrahydrobiopterin + NADP+ <=> 7,8-Dihydrobiopterin + NADPH + H+ (R11765, EC 1.5.1.3). Catalysed by dihydrofolate reductase: QTN59_20525.
* Reduced FMN <=> Prenylated FMNH2. Dimethylallyl phosphate + Reduced FMN <=> Prenylated FMNH2 + Orthophosphate (R11225, EC 2.5.1.129). Catalysed by flavin prenyltransferase: QTN59_01365.
* Molybdoenzyme molybdenum cofactor <=> Guanylyl molybdenum cofactor. Molybdoenzyme molybdenum cofactor + GTP <=> Guanylyl molybdenum cofactor + Diphosphate (R11581, EC 2.7.7.77). Catalysed by molybdenum cofactor guanylyltransferase: mobB (QTN59_14245).
* 5-Oxoproline <=> L-Glutamate. ATP + 5-Oxoproline + 2 H2O <=> ADP + Orthophosphate + L-Glutamate (R00251, EC 3.5.2.9). Catalysed by 5-oxoprolinase (ATP-hydrolysing): QTN59_03645.
* Propanoate <=> Propanoyl-CoA. ATP + Propanoate + CoA <=> AMP + Diphosphate + Propanoyl-CoA (R00925, EC 6.2.1.1, 6.2.1.17). Catalysed by acetyl-CoA synthetase: acs; propionyl-CoA synthetase: QTN59_09305.
* Propanoate <=> Propanoyl phosphate. ATP + Propanoate <=> ADP + Propanoyl phosphate (R01353, EC 2.7.2.1). Catalysed by acetate kinase: QTN59_01370.
* D-Tagatose 6-phosphate <=> D-Tagatose 1,6-bisphosphate. D-Tagatose 6-phosphate + ATP <=> D-Tagatose 1,6-bisphosphate + ADP (R03236, EC 2.7.1.11). Catalysed by ATP-dependent phosphofructokinase / diphosphate-dependent phosphofructokinase: QTN59_20650.
* Carboxyspermidine <=> Spermidine. Carboxyspermidine <=> Spermidine + CO2 (R09081, EC 4.1.1.96). Catalysed by carboxynorspermidine decarboxylase: nspC.
* 3'-Phosphoadenylyl sulfate <=> Adenylyl sulfate. 3'-Phosphoadenylyl sulfate + H2O <=> Adenylyl sulfate + Orthophosphate (R00508, EC 3.1.3.7). Catalysed by bifunctional oligoribonuclease and PAP phosphatase NrnA: QTN59_02200.
* sn-Glycerol 3-phosphate <=> Glycerone phosphate. sn-Glycerol 3-phosphate + NAD+ <=> Glycerone phosphate + NADH + H+ (R00842, EC 1.1.1.94). Catalysed by glycerol-3-phosphate dehydrogenase (NAD(P)+): QTN59_03050.
* sn-Glycerol 3-phosphate <=> Glycerone phosphate. sn-Glycerol 3-phosphate + NADP+ <=> Glycerone phosphate + NADPH + H+ (R00844, EC 1.1.1.94). Catalysed by glycerol-3-phosphate dehydrogenase (NAD(P)+): QTN59_03050.
* sn-Glycerol 3-phosphate <=> Glycerone phosphate. sn-Glycerol 3-phosphate + FAD <=> Glycerone phosphate + FADH2 (R00848, EC 1.1.5.3). Catalysed by glycerol-3-phosphate dehydrogenase: QTN59_18835.
* sn-Glycerol 3-phosphate <=> 1-Acyl-sn-glycerol 3-phosphate. Acyl phosphate + sn-Glycerol 3-phosphate <=> 1-Acyl-sn-glycerol 3-phosphate + Orthophosphate (R12241, EC 2.3.1.275). Catalysed by acyl phosphate:glycerol-3-phosphate acyltransferase: plsY (QTN59_18535).
* 1,2-Diacyl-sn-glycerol <=> Phosphatidate. ATP + 1,2-Diacyl-sn-glycerol <=> ADP + Phosphatidate (R02240, EC 2.7.1.107). Catalysed by diacylglycerol kinase (ATP): QTN59_10310, QTN59_11760.
* CDP-diacylglycerol <=> Phosphatidylglycerophosphate. CDP-diacylglycerol + sn-Glycerol 3-phosphate <=> CMP + Phosphatidylglycerophosphate (R01801, EC 2.7.8.5). Catalysed by CDP-diacylglycerol---glycerol-3-phosphate 3-phosphatidyltransferase: QTN59_14480, pgsA (QTN59_15435).
* Phosphatidylglycerophosphate <=> Phosphatidylglycerol. Phosphatidylglycerophosphate + H2O <=> Phosphatidylglycerol + Orthophosphate (R02029, EC 3.1.3.27). Catalysed by phosphatidylglycerophosphatase A: QTN59_17045.
* D-Glucose 6-phosphate <=> D-Glucose. ATP + D-Glucose <=> ADP + D-Glucose 6-phosphate (R00299, EC 2.7.1.2). Catalysed by glucokinase: QTN59_04445.
* D-Glucose 6-phosphate <=> D-Fructose 6-phosphate (R00771, EC 5.3.1.9). Catalysed by glucose-6-phosphate isomerase: QTN59_16525.
* Glutathione <=> Cys-Gly. Glutathione + H2O <=> Cys-Gly + L-Glutamate (R00494, EC 3.4.19.13). Catalysed by gamma-glutamyltranspeptidase / glutathione hydrolase: QTN59_03890.
* Cys-Gly <=> Glycine + L-Cysteine. Cys-Gly + H2O <=> L-Cysteine + Glycine (R00899, EC 3.4.11.1, 3.4.11.2). Catalysed by leucyl aminopeptidase: QTN59_09690; aminopeptidase N: pepN (QTN59_07875).
* Glutathione <=> (5-L-Glutamyl)-L-amino acid. Glutathione + L-Amino acid <=> Cys-Gly + (5-L-Glutamyl)-L-amino acid (R01262, EC 2.3.2.2). Catalysed by gamma-glutamyltranspeptidase / glutathione hydrolase: QTN59_03890.
* R-S-Glutathione <=> R-S-Cysteinylglycine. R-S-Glutathione + H2O <=> R-S-Cysteinylglycine + L-Glutamate (R03916, EC 2.3.2.2). Catalysed by gamma-glutamyltranspeptidase / glutathione hydrolase: QTN59_03890.
* R-S-Cysteinylglycine <=> S-Substituted L-cysteine. R-S-Cysteinylglycine + H2O <=> S-Substituted L-cysteine + Glycine (R04951, EC 3.4.11.1, 3.4.11.2). Catalysed by leucyl aminopeptidase: QTN59_09690; aminopeptidase N: pepN.
* Nitroalkane <=> Nitrite. Ethylnitronate + Oxygen + Reduced FMN <=> Acetaldehyde + Nitrite + FMN + H2O (R00025, EC 1.13.12.16). Catalysed by nitronate monooxygenase: QTN59_01895.
* Trithionate <=> HSO3-. Trithionate + HO- + NAD+ + 2 H2O <=> 3 HSO3- + NADH + H+ (R00295, EC 1.8.1.22). Catalysed by dissimilatory sulfite reductase alpha subunit: dsrA; dissimilatory sulfite reductase beta subunit: dsrB.
* 4-Hydroxy-2-oxoglutarate <=> Glyoxylate. 4-Hydroxy-2-oxoglutarate <=> Pyruvate + Glyoxylate (R00470, EC 4.1.3.42). Catalysed by 2-dehydro-3-deoxyphosphogluconate aldolase / (4S)-4-hydroxy-2-oxoglutarate aldolase: QTN59_14075.
* L-Asparagine <=> L-Aspartate. L-Asparagine + H2O <=> L-Aspartate + Ammonia (R00485, EC 3.5.1.1). Catalysed by L-asparaginase: QTN59_20330.
* L-Asparagine <=> L-Aspartate. ATP + L-Aspartate + L-Glutamine + H2O <=> AMP + Diphosphate + L-Asparagine + L-Glutamate (R00578, EC 6.3.5.4). Catalysed by asparagine synthase (glutamine-hydrolysing): asnB (QTN59_05305), asnB (QTN59_07145), asnB (QTN59_09245), QTN59_17790, asnB (QTN59_19290), QTN59_20500.
* ITP <=> IMP. ITP + H2O <=> IMP + Diphosphate (R00720, EC 3.6.1.66). Catalysed by XTP/dITP diphosphohydrolase: QTN59_14335.
* ITP <=> IDP. ATP + IDP <=> ADP + ITP (R00722, EC 2.7.4.6). Catalysed by nucleoside-diphosphate kinase: ndk.
* Ethanol <=> Acetaldehyde. Ethanol + NADP+ <=> Acetaldehyde + NADPH + H+ (R00746, EC 1.1.1.2). Catalysed by alcohol dehydrogenase (NADP+): QTN59_10180.
* Sucrose 6'-phosphate <=> UDP-glucose. UDP-glucose + D-Fructose 6-phosphate <=> UDP + Sucrose 6'-phosphate (R00766, EC 2.4.1.14). Catalysed by sucrose-phosphate synthase: QTN59_06830.
* Dolichyl phosphate D-mannose <=> GDP-mannose + Dolichyl phosphate. GDP-mannose + Dolichyl phosphate <=> GDP + Dolichyl phosphate D-mannose (R01009, EC 2.4.1.83). Catalysed by dolichol-phosphate mannosyltransferase: QTN59_04630.
* ADP-ribose <=> D-Ribose 5-phosphate. ADP-ribose + H2O <=> AMP + D-Ribose 5-phosphate (R01054, EC 3.6.1.13, 3.6.1.-). Catalysed by ADP-ribose diphosphatase: QTN59_11415.
* 2-Oxosuccinamate <=> Oxaloacetate. 2-Oxosuccinamate + H2O <=> Oxaloacetate + Ammonia (R00348, EC 3.5.1.3). Catalysed by omega-amidase: rfaE2.
* Acyl-[acyl-carrier protein] <=> trans-2,3-Dehydroacyl-[acyl-carrier protein]. Acyl-[acyl-carrier protein] + NADP+ <=> trans-2,3-Dehydroacyl-[acyl-carrier protein] + NADPH + H+ (R01404, EC 1.3.1.10, 1.3.1.104). Catalysed by enoyl-[acyl-carrier protein] reductase I: QTN59_13055; enoyl-[acyl-carrier protein] reductase III: fabL.
* Cob(I)alamin <=> Cobamide coenzyme. ATP + Cob(I)alamin <=> Triphosphate + Cobamide coenzyme (R01492, EC 2.5.1.17). Catalysed by cob(I)alamin adenosyltransferase: cobO.
* (R)-S-Lactoylglutathione <=> (R)-Lactate. (R)-S-Lactoylglutathione + H2O <=> Glutathione + (R)-Lactate (R01736, EC 3.1.2.6). Catalysed by hydroxyacylglutathione hydrolase: QTN59_07780.
* Nicotinamide-beta-riboside <=> Nicotinamide. Nicotinamide-beta-riboside + Orthophosphate <=> Nicotinamide + alpha-D-Ribose 1-phosphate (R02294, EC 2.4.2.1). Catalysed by purine-nucleoside phosphorylase: QTN59_01020.
* Nicotinamide D-ribonucleotide <=> NAD+. ATP + Nicotinamide D-ribonucleotide <=> Diphosphate + NAD+ (R00137, EC 2.7.7.18). Catalysed by nicotinate-nucleotide adenylyltransferase: nadD.
* Deoxyuridine <=> Uracil. Deoxyuridine + Orthophosphate <=> Uracil + 2-Deoxy-D-ribose 1-phosphate (R02484, EC 2.4.2.1). Catalysed by purine-nucleoside phosphorylase: QTN59_01020.
* beta-D-Fructose 6-phosphate <=> alpha-D-Glucose 6-phosphate. alpha-D-Glucose 6-phosphate <=> beta-D-Fructose 6-phosphate (R02740, EC 5.3.1.9). Catalysed by glucose-6-phosphate isomerase: QTN59_16525.
* 3-Oxoacyl-[acyl-carrier protein] <=> (3R)-3-Hydroxyacyl-[acyl-carrier protein]. (3R)-3-Hydroxyacyl-[acyl-carrier protein] + NADP+ <=> 3-Oxoacyl-[acyl-carrier protein] + NADPH + H+ (R02767, EC 1.1.1.100). Catalysed by 3-oxoacyl-[acyl-carrier protein] reductase: QTN59_09435, fabG, QTN59_15080, QTN59_18950.
* (3R)-3-Hydroxyacyl-[acyl-carrier protein] <=> trans-2,3-Dehydroacyl-[acyl-carrier protein]. (3R)-3-Hydroxyacyl-[acyl-carrier protein] <=> trans-2,3-Dehydroacyl-[acyl-carrier protein] + H2O (R10208, EC 4.2.1.59). Catalysed by 3-hydroxyacyl-[acyl-carrier-protein] dehydratase: fabZ.
* UDP-N-acetylmuramoyl-L-alanine <=> UDP-N-acetylmuramoyl-L-alanyl-D-glutamate. ATP + UDP-N-acetylmuramoyl-L-alanine + D-Glutamate <=> ADP + Orthophosphate + UDP-N-acetylmuramoyl-L-alanyl-D-glutamate (R02783, EC 6.3.2.9). Catalysed by UDP-N-acetylmuramoylalanine--D-glutamate ligase: murD (QTN59_13585).
* UDPMurNAc(oyl-L-Ala-D-gamma-Glu-L-Lys-D-Ala-D-Ala) <=> MurAc(oyl-L-Ala-D-gamma-Glu-L-Lys-D-Ala-D-Ala)-diphospho-undecaprenol. UDPMurNAc(oyl-L-Ala-D-gamma-Glu-L-Lys-D-Ala-D-Ala) + di-trans,poly-cis-Undecaprenyl phosphate <=> UMP + MurAc(oyl-L-Ala-D-gamma-Glu-L-Lys-D-Ala-D-Ala)-diphospho-undecaprenol (R05629, EC 2.7.8.13). Catalysed by phospho-N-acetylmuramoyl-pentapeptide-transferase: mraY.
* MurAc(oyl-L-Ala-D-gamma-Glu-L-Lys-D-Ala-D-Ala)-diphospho-undecaprenol <=> Undecaprenyl-diphospho-N-acetylmuramoyl-(N-acetylglucosamine)-L-alanyl-gamma-D-glutamyl-L-lysyl-D-alanyl-D-alanine. MurAc(oyl-L-Ala-D-gamma-Glu-L-Lys-D-Ala-D-Ala)-diphospho-undecaprenol + UDP-N-acetyl-alpha-D-glucosamine <=> Undecaprenyl-diphospho-N-acetylmuramoyl-(N-acetylglucosamine)-L-alanyl-gamma-D-glutamyl-L-lysyl-D-alanyl-D-alanine + UDP (R05662, EC 2.4.1.227). Catalysed by UDP-N-acetylglucosamine--N-acetylmuramyl-(pentapeptide) pyrophosphoryl-undecaprenol N-acetylglucosamine transferase: murG.
* XTP <=> Xanthosine 5'-phosphate. XTP + H2O <=> Xanthosine 5'-phosphate + Diphosphate (R02720, EC 3.6.1.66). Catalysed by XTP/dITP diphosphohydrolase: QTN59_14335.
* Pantetheine <=> Pantetheine 4'-phosphate. ATP + Pantetheine <=> ADP + Pantetheine 4'-phosphate (R02971, EC 2.7.1.33). Catalysed by type III pantothenate kinase: QTN59_05860.
* UDP-N-acetylmuramoyl-L-alanine <=> UDP-N-acetylmuramate. ATP + UDP-N-acetylmuramate + L-Alanine <=> ADP + Orthophosphate + UDP-N-acetylmuramoyl-L-alanine (R03193, EC 6.3.2.8). Catalysed by UDP-N-acetylmuramate--alanine ligase: murC (QTN59_13565).
* 2-Carboxy-2,5-dihydro-5-oxofuran-2-acetate <=> 3-Carboxy-cis,cis-muconate (R03307, EC 5.5.1.2). Catalysed by 3-carboxy-cis,cis-muconate cycloisomerase: QTN59_13705.
* Carbamate <=> Carbamoyl phosphate. ATP + Carbamate <=> ADP + Carbamoyl phosphate (R01395, EC 6.3.5.5). Catalysed by carbamoyl-phosphate synthase large subunit: carB; carbamoyl-phosphate synthase small subunit: carA.
* D-Allose 6-phosphate <=> D-Allulose 6-phosphate (R09030, EC 5.3.1.6). Catalysed by ribose 5-phosphate isomerase B: rpiB.
* Hydrogen selenide <=> Selenophosphoric acid. ATP + Hydrogen selenide + H2O <=> AMP + Selenophosphoric acid + Orthophosphate (R03595, EC 2.7.9.3). Catalysed by selenide, water dikinase: selD (QTN59_06405), selD (QTN59_07700).
* Selenophosphoric acid <=> L-Selenocysteinyl-tRNA(Sec). L-Seryl-tRNA(Sec) + Selenophosphoric acid <=> L-Selenocysteinyl-tRNA(Sec) + Orthophosphate (R08219, EC 2.9.1.1). Catalysed by L-seryl-tRNA(Ser) seleniumtransferase: selA (QTN59_10780).
* Glutaminyl-tRNA <=> L-Glutamine. ATP + L-Glutamine + tRNA(Gln) <=> AMP + Diphosphate + Glutaminyl-tRNA (R03652, EC 6.1.1.18). Catalysed by glutaminyl-tRNA synthetase: QTN59_02105.
* Phylloquinone <=> Phylloquinol. Phylloquinone + NADH + H+ <=> Phylloquinol + NAD+ (R03816, EC 1.6.5.2). Catalysed by NAD(P)H dehydrogenase (quinone): wrbA.
* Glutaminyl-tRNA <=> L-Glutamyl-tRNA(Gln). Glutaminyl-tRNA + L-Glutamate + Orthophosphate + ADP <=> L-Glutamyl-tRNA(Gln) + L-Glutamine + ATP + H2O (R03905, EC 6.3.5.7). Catalysed by aspartyl-tRNA(Asn)/glutamyl-tRNA(Gln) amidotransferase subunit A: gatA (QTN59_11945); aspartyl-tRNA(Asn)/glutamyl-tRNA(Gln) amidotransferase subunit B: gatB (QTN59_13230); aspartyl-tRNA(Asn)/glutamyl-tRNA(Gln) amidotransferase subunit C: gatC (QTN59_21120).
* Selenohomocysteine <=> L-Selenomethionine. Selenohomocysteine + 5-Methyltetrahydropteroyltri-L-glutamate <=> L-Selenomethionine + Tetrahydropteroyltri-L-glutamate (R09365, EC 2.1.1.13). Catalysed by methionine synthase / methylenetetrahydrofolate reductase (NADH): QTN59_02955.
* L-Selenomethionine <=> Selenomethionyl-tRNA(Met). ATP + L-Selenomethionine + tRNA(Met) <=> AMP + Diphosphate + Selenomethionyl-tRNA(Met) (R04773, EC 6.1.1.10). Catalysed by methionyl-tRNA synthetase: metG (QTN59_16000).
* Cobalt-precorrin 3 <=> Cobalt-precorrin 4. Cobalt-precorrin 3 + S-Adenosyl-L-methionine <=> Cobalt-precorrin 4 + S-Adenosyl-L-homocysteine (R05809, EC 2.1.1.131). Catalysed by precorrin-3B C17-methyltransferase / cobalt-factor III methyltransferase: cobJ.
* (S)-2-Aminobutanoate <=> 2-Oxobutanoate. (S)-2-Aminobutanoate + 2-Oxoglutarate <=> 2-Oxobutanoate + L-Glutamate (R10991, EC 2.6.1.42). Catalysed by branched-chain amino acid aminotransferase: QTN59_16455.
* H. pylori KDO2-lipid IVA <=> Stearoyl-KDO2-lipid IVA. Octadecanoyl-[acyl-carrier protein] + H. pylori KDO2-lipid IVA <=> Stearoyl-KDO2-lipid IVA + Acyl-carrier protein (R12193, EC 2.3.1.-). Catalysed by Kdo2-lipid IVA lauroyltransferase/acyltransferase: QTN59_06905.
* Acyl-[acyl-carrier protein] <=> Acyl phosphate. Acyl-[acyl-carrier protein] + Orthophosphate <=> Acyl phosphate + Acyl-carrier protein (R12240, EC 2.3.1.274). Catalysed by phosphate acyltransferase: plsX (QTN59_14220).
* Acyl-[acyl-carrier protein] + Malonyl-[acyl-carrier protein] <=> 3-Oxoacyl-[acyl-carrier protein] + CO2 + Acyl-carrier protein (R02768, EC 2.3.1.179, 2.3.1.41). Catalysed by 3-oxoacyl-[acyl-carrier-protein] synthase I: fabB, QTN59_15835; 3-oxoacyl-[acyl-carrier-protein] synthase II: fabF, QTN59_14400, QTN59_14440, QTN59_14445, QTN59_15735.

Other genes on the map
* atpB (QTN59_18005): F0F1 ATP synthase subunit A [K02108]
* QTN59_16410: ATP synthase F0 subunit B [K02109]
* QTN59_16415: ATP synthase F0 subunit B [K02109]
* atpE (QTN59_18000): ATP synthase F0 subunit C [K02110]
* atpA (QTN59_16425): F0F1 ATP synthase subunit alpha [K02111; EC 7.1.2.2, 7.2.2.1]
* atpD (QTN59_16435): F0F1 ATP synthase subunit beta [K02112; EC 7.1.2.2, 7.2.2.1]
* QTN59_16420: F0F1 ATP synthase subunit delta [K02113]
* QTN59_16440: F0F1 ATP synthase subunit epsilon [K02114]
* atpG (QTN59_16430): ATP synthase F1 subunit gamma [K02115]
* QTN59_18325: cbb3-type cytochrome c oxidase subunit I [K02274; EC 7.1.1.9]
* coxB (QTN59_18340): cytochrome c oxidase subunit II [K02275; EC 7.1.1.9]
* QTN59_18330: cytochrome c oxidase subunit 3 family protein [K02276; EC 7.1.1.9]
* QTN59_18335: cytochrome C oxidase subunit IV family protein [K02277; EC 7.1.1.9]
* QTN59_18715: glycosyltransferase family 9 protein [K02841; EC 2.4.99.23]
* waaF (QTN59_20400): lipopolysaccharide heptosyltransferase II [K02843; EC 2.4.99.24]
* QTN59_01950: glycosyltransferase family 9 protein [K02849; EC 2.4.99.25]
* QTN59_13605: hypothetical protein [K03587; EC 3.4.16.4]
* pbpC (QTN59_15250): penicillin-binding protein 1C [K05367; EC 2.4.99.28]
* mrdA (QTN59_11805): penicillin-binding protein 2 [K05515; EC 3.4.16.4]
* QTN59_10285: serine hydrolase [K07258; EC 3.4.16.4]
* QTN59_20665: D-alanyl-D-alanine carboxypeptidase [K07259; EC 3.4.16.4, 3.4.21.-]
* QTN59_17690: c-type cytochrome [K08738]
* QTN59_02090: hypothetical protein [K08906]

The pathway described above: Metabolic pathways - Candidatus Electrothrix communis
KEGG pathway ecom01100

Modules complete in this genome
* Lysine biosynthesis, DAP aminotransferase pathway, aspartate => lysine (M00527)
* Valine/isoleucine biosynthesis, pyruvate => valine / 2-oxobutanoate => isoleucine (M00019)
* Cysteine biosynthesis, serine => cysteine (M00021)
* Shikimate pathway, phosphoenolpyruvate + erythrose-4P => chorismate (M00022)
* Tryptophan biosynthesis, chorismate => tryptophan (M00023)
* Ornithine biosynthesis, glutamate => ornithine (M00028)
* Adenine ribonucleotide biosynthesis, IMP => ADP,ATP (M00049)
* Guanine ribonucleotide biosynthesis, IMP => GDP,GTP (M00050)
* Pyrimidine ribonucleotide biosynthesis, UMP => UDP/UTP,CDP/CTP (M00052)
* beta-Oxidation, acyl-CoA synthesis (M00086)
* CMP-KDO biosynthesis, ribulose-5P => CMP-KDO (M00063)
* C1-unit interconversion, prokaryotes (M00140)
* Citrate cycle, first carbon oxidation, oxaloacetate => 2-oxoglutarate (M00010)
* Citrate cycle, second carbon oxidation, 2-oxoglutarate => oxaloacetate (M00011)
* PRPP biosynthesis, ribose-5P => PRPP (M00005)
* NAD biosynthesis, aspartate => quinolinate => NAD (M00115)
* Pantothenate biosynthesis, valine/L-aspartate => pantothenate (M00119)
* Pentose phosphate pathway, non-oxidative phase, fructose-6P => ribose-5P (M00007)
* Entner-Doudoroff pathway, glucose-6P => glyceraldehyde-3P + pyruvate (M00008)
* Citrate cycle (TCA cycle, Krebs cycle) (M00009)
* Proline biosynthesis, glutamate => proline (M00015)
* Coenzyme A biosynthesis, pantothenate => CoA (M00120)
* Cobalamin biosynthesis, cobyrinate a,c-diamide => cobalamin (M00122)
* Biotin biosynthesis, pimeloyl-ACP/CoA => biotin (M00123)
* Propanoyl-CoA metabolism, propanoyl-CoA => succinyl-CoA (M00741)
* Cytochrome c oxidase, prokaryotes (M00155)
* UDP-Glc biosynthesis, Glc => UDP-Glc (M00549)
* Pimeloyl-ACP biosynthesis, BioC-BioH pathway, malonyl-ACP => pimeloyl-ACP (M00572)
* F-type ATPase, prokaryotes and chloroplasts (M00157)
* Phosphate acetyltransferase-acetate kinase pathway, acetyl-CoA => acetate (M00579)
* Leucine biosynthesis, 2-oxoisovalerate => 2-oxoisocaproate (M00432)
* Fatty acid biosynthesis, elongation (M00083)
* CAM (Crassulacean acid metabolism), dark (M00168)
* Pyruvate oxidation, pyruvate => acetyl-CoA (M00307)
* Phosphatidylethanolamine (PE) biosynthesis, PA => PS => PE (M00093)
* Nitrogen fixation, nitrogen => ammonia (M00175)
* Arginine biosynthesis, ornithine => arginine (M00844)
* dTDP-L-Rha biosynthesis, Glc-1P => dTDP-L-Rha (M00793)
* Glycogen biosynthesis, glucose-1P => glycogen/starch (M00854)
* UDP-GlcNAc biosynthesis, prokaryotes, Fru-6P => UDP-GlcNAc (M00909)
* Menaquinone biosynthesis, futalosine pathway (M00930)
* UDP-MurNAc biosynthesis, Fru-6P => UDP-MurNAc (M00995)
* GDP-L-Fuc biosynthesis, GDP-Man => GDP-L-Fuc (M01016)
* UDP-GlcA/GalA biosynthesis, UDP-Glc => UDP-GlcA => UDP-GalA (M00999)
* GDP-Man biosynthesis, Fru-6P => GDP-Man (M01000)

Related pathways
* Glycolysis / Gluconeogenesis; Citrate cycle (TCA cycle); Pentose phosphate pathway; Pentose and glucuronate interconversions; Fructose and mannose metabolism; Galactose metabolism; Ascorbate and aldarate metabolism; Fatty acid biosynthesis; Ubiquinone and other terpenoid-quinone biosynthesis; Oxidative phosphorylation; Arginine biosynthesis; Purine metabolism; Pyrimidine metabolism; Alanine, aspartate and glutamate metabolism; Glycine, serine and threonine metabolism; Monobactam biosynthesis; Cysteine and methionine metabolism; Valine, leucine and isoleucine degradation; Valine, leucine and isoleucine biosynthesis; Lysine biosynthesis; Lysine degradation; Arginine and proline metabolism; Carbapenem biosynthesis; Histidine metabolism; Tyrosine metabolism; Phenylalanine metabolism; Benzoate degradation; Phenylalanine, tyrosine and tryptophan biosynthesis; Novobiocin biosynthesis; beta-Alanine metabolism; Taurine and hypotaurine metabolism; Selenocompound metabolism; Cyanoamino acid metabolism; D-Amino acid metabolism; Glutathione metabolism; Starch and sucrose metabolism; Amino sugar and nucleotide sugar metabolism; Streptomycin biosynthesis; Polyketide sugar unit biosynthesis; Acarbose and validamycin biosynthesis; Lipopolysaccharide biosynthesis; O-Antigen nucleotide sugar biosynthesis; O-Antigen repeat unit biosynthesis; Exopolysaccharide biosynthesis; Peptidoglycan biosynthesis; Teichoic acid biosynthesis; Glycerolipid metabolism; Glycerophospholipid metabolism; Pyruvate metabolism; Glyoxylate and dicarboxylate metabolism; Nitrotoluene degradation; Propanoate metabolism; Butanoate metabolism; C5-Branched dibasic acid metabolism; One carbon pool by folate; Methane metabolism; Carbon fixation by Calvin cycle; Other carbon fixation pathways; Thiamine metabolism; Riboflavin metabolism; Vitamin B6 metabolism; Nicotinate and nicotinamide metabolism; Pantothenate and CoA biosynthesis; Biotin metabolism; Folate biosynthesis; Porphyrin metabolism; Terpenoid backbone biosynthesis; Nitrogen metabolism; Sulfur metabolism; Biosynthesis of various plant secondary metabolites; Biosynthesis of enediyne antibiotics
